One subsystem of blankName (saracardoso/Metabolic_Models), a genome-scale metabolic model of Homo sapiens: 30 reactions and 13 genes.

1. MAR07225, EC 3.2.1.166
   H2O + heparan sulfate proteoglycan -> [protein]-L-serine + heparan sulfate, free chain  (lysosome)
   Genes: HPSE2 or HPSE
   MetaNetX MNXR100738

2. MAR07226, EC 3.1.6.14
   H2O + heparan sulfate, free chain -> H+ + heparan sulfate, degradation product 1 + sulfate  (lysosome)
   Genes: GNS
   MetaNetX MNXR104219

3. MAR07227, EC 3.10.1.1
   H2O + heparan sulfate, degradation product 1 -> H+ + heparan sulfate, degradation product 2 + sulfate  (lysosome)
   Genes: SGSH
   MetaNetX MNXR100705

4. MAR07228, EC 2.3.1.78
   acetyl-CoA [cytosol] + heparan sulfate, degradation product 2 [lysosome] -> CoA [cytosol] + H+ [lysosome] + heparan sulfate, degradation product 3 [lysosome]
   Genes: HGSNAT
   MetaNetX MNXR100709

5. MAR07229, EC 3.2.1.50
   H2O + heparan sulfate, degradation product 3 -> heparan sulfate, degradation product 4 + N-acetylglucosamine  (lysosome)
   Genes: NAGLU
   MetaNetX MNXR100189

6. MAR07230, EC 3.2.1.76
   H2O + heparan sulfate, degradation product 4 -> heparan sulfate, degradation product 5 + L-iduronic acid  (lysosome)
   Genes: IDUA
   MetaNetX MNXR100797

7. MAR07231, EC 3.1.6.14
   H2O + heparan sulfate, degradation product 5 -> H+ + heparan sulfate, degradation product 6 + sulfate  (lysosome)
   Genes: GNS
   MetaNetX MNXR104227

8. MAR07232, EC 3.10.1.1
   H2O + heparan sulfate, degradation product 6 -> H+ + heparan sulfate, degradation product 7 + sulfate  (lysosome)
   Genes: SGSH
   MetaNetX MNXR100706

9. MAR07233, EC 2.3.1.78
   acetyl-CoA [cytosol] + heparan sulfate, degradation product 7 [lysosome] -> CoA [cytosol] + H+ [lysosome] + heparan sulfate, degradation product 8 [lysosome]
   Genes: HGSNAT
   MetaNetX MNXR100710

10. MAR07234, EC 3.2.1.50
   H2O + heparan sulfate, degradation product 8 -> heparan sulfate, degradation product 9 + N-acetylglucosamine  (lysosome)
   Genes: NAGLU
   MetaNetX MNXR100190

11. MAR07235, EC 3.2.1.31
   H2O + heparan sulfate, degradation product 9 -> glucuronate + heparan sulfate, degradation product 10  (lysosome)
   Genes: KL or GUSB
   MetaNetX MNXR100156

12. MAR07236
   H2O + heparan sulfate, degradation product 10 -> H+ + heparan sulfate, degradation product 11 + sulfate  (lysosome)
   MetaNetX MNXR104168

13. MAR07237, EC 3.1.6.14
   H2O + heparan sulfate, degradation product 11 -> H+ + heparan sulfate, degradation product 12 + sulfate  (lysosome)
   Genes: GNS
   MetaNetX MNXR104228

14. MAR07238, EC 3.10.1.1
   H2O + heparan sulfate, degradation product 12 -> H+ + heparan sulfate, degradation product 13 + sulfate  (lysosome)
   Genes: SGSH
   MetaNetX MNXR100707

15. MAR07239, EC 2.3.1.78
   acetyl-CoA [cytosol] + heparan sulfate, degradation product 13 [lysosome] -> CoA [cytosol] + H+ [lysosome] + heparan sulfate, degradation product 14 [lysosome]
   Genes: HGSNAT
   MetaNetX MNXR100711

16. MAR07240, EC 3.2.1.50
   H2O + heparan sulfate, degradation product 14 -> heparan sulfate, degradation product 15 + N-acetylglucosamine  (lysosome)
   Genes: NAGLU
   MetaNetX MNXR100191

17. MAR07241, EC 3.1.6.13
   H2O + heparan sulfate, degradation product 15 -> H+ + heparan sulfate, degradation product 16 + sulfate  (lysosome)
   Genes: IDS
   MetaNetX MNXR104159

18. MAR07242, EC 3.2.1.76
   H2O + heparan sulfate, degradation product 16 -> heparan sulfate, degradation product 17 + L-iduronic acid  (lysosome)
   Genes: IDUA
   MetaNetX MNXR100798

19. MAR07243
   H2O + heparan sulfate, degradation product 17 -> H+ + heparan sulfate, degradation product 18 + sulfate  (lysosome)
   MetaNetX MNXR104169

20. MAR07244, EC 3.10.1.1
   H2O + heparan sulfate, degradation product 18 -> H+ + heparan sulfate, degradation product 19 + sulfate  (lysosome)
   Genes: SGSH
   MetaNetX MNXR100708

21. MAR07245, EC 2.3.1.78
   acetyl-CoA [cytosol] + heparan sulfate, degradation product 19 [lysosome] -> CoA [cytosol] + H+ [lysosome] + heparan sulfate, degradation product 20 [lysosome]
   Genes: HGSNAT
   MetaNetX MNXR100712

22. MAR07246, EC 3.2.1.50
   H2O + heparan sulfate, degradation product 20 -> heparan sulfate, degradation product 21 + N-acetylglucosamine  (lysosome)
   Genes: NAGLU
   MetaNetX MNXR100192

23. MAR07247, EC 3.1.6.13
   H2O + heparan sulfate, degradation product 21 -> H+ + heparan sulfate, degradation product 22 + sulfate  (lysosome)
   Genes: IDS
   MetaNetX MNXR104160

24. MAR07248, EC 3.2.1.76
   H2O + heparan sulfate, degradation product 22 -> heparan sulfate, degradation product 23 + L-iduronic acid  (lysosome)
   Genes: IDUA
   MetaNetX MNXR100799

25. MAR07249
   H2O + heparan sulfate, degradation product 23 -> H+ + heparan sulfate, degradation product 24 + sulfate  (lysosome)
   MetaNetX MNXR104170

26. MAR07250, EC 3.2.1.50
   H2O + heparan sulfate, degradation product 24 -> heparan sulfate, degradation product 25 + N-acetylglucosamine  (lysosome)
   Genes: NAGLU
   MetaNetX MNXR100193

27. MAR07251
   3 H2O + heparan sulfate, degradation product 25 -> D-xylose + 2 galactose + glucuronate  (lysosome)
   MetaNetX MNXR101071

28. MAR07571, EC 3.2.1.31
   H2O + hyaluronate -> glucuronate + hyaluronan degradation product 1  (lysosome)
   Genes: KL or GUSB
   MetaNetX MNXR100162

29. MAR07572, EC 3.2.1.52
   H2O + hyaluronan degradation product 1 -> hyaluronan biosynthesis, precursor 1 + N-acetylglucosamine  (lysosome)
   Genes: HEXB or HEXD or HEXA
   MetaNetX MNXR101827

30. MAR07573
   2 H2O + hyaluronan biosynthesis, precursor 1 -> glucuronate + N-acetylglucosamine  (lysosome)
   Genes: GUSB
   MetaNetX MNXR100163

Genes: HPSE2, HPSE, GNS, SGSH, HGSNAT, NAGLU, IDUA, KL, GUSB, IDS, HEXB, HEXD, HEXA

Subsystem: Heparan sulfate degradation